One subsystem of KBase model GCF_000332735.1, a genome-scale metabolic model of Staphylococcus warneri SG1: 10 reactions and 7 genes.
The model file names no subsystems; reactions are grouped by the subsystem or pathway that their identifiers have in BiGG, VMH, KEGG or MetaCyc, so a group may be only a fragment of its pathway.

1. Acetyl-L,L-diaminopimelate aminotransferase, EC 2.6.1.-
   2-Oxoglutarate + N-acetyl-LL-2,6-diaminopimelate <-> L-Glutamate + L-2-Acetamido-6-oxopimelate  (cytosol)
   Genes: A284_RS21110

2. N-Succinyl-L-2,6-diaminoheptanedioate:2-oxoglutarate amino-transferase, EC 2.6.1.17
   2-Oxoglutarate + N-Succinyl-L-2,6-diaminopimelate <-> L-Glutamate + N-Succinyl-L-2-amino-6-oxopimelate  (cytosol)
   Genes: A284_RS14050

3. Acetyl-CoA:L-2,3,4,5-tetrahydrodipicolinate N2-acetyltransferase, EC 2.3.1.89
   H2O + Acetyl-CoA + tetrahydrodipicolinate <-> CoA + L-2-Acetamido-6-oxopimelate  (cytosol)
   Genes: A284_RS19190

4. N6-Acetyl-LL-2,6-diaminoheptanedioate amidohydrolase, EC 3.5.1.47
   H2O + N-acetyl-LL-2,6-diaminopimelate <-> Acetate + LL-2,6-Diaminopimelate  (cytosol)
   Genes: A284_RS19185

5. LL-2,6-Diaminoheptanedioate 2-epimerase, EC 5.1.1.7
   LL-2,6-Diaminopimelate <-> meso-2,6-Diaminopimelate  (cytosol)
   Genes: A284_RS19180

6. meso-2,6-diaminoheptanedioate carboxy-lyase (L-lysine-forming), EC 4.1.1.20
   H+ + meso-2,6-Diaminopimelate -> CO2 + L-Lysine  (cytosol)
   Genes: A284_RS19175

7. UDP-N-acetylmuramoyl-L-alanyl-D-glutamate:(L)-meso-2,6-diaminoheptanedioate gamma-ligase (ADP-forming), EC 6.3.2.13
   ATP + meso-2,6-Diaminopimelate + UDP-N-acetylmuramoyl-L-alanyl-D-glutamate -> ADP + Phosphate + H+ + UDP-N-acetylmuramoyl-L-alanyl-D-gamma-glutamyl-meso-2-6-diaminopimelate  (cytosol)

8. UDP-N-acetylmuramoyl-L-alanyl-D-glutamyl-meso-2,6-diaminoheptanedioate:D-alanyl-D-alanine ligase(ADP-forming), EC 6.3.2.10, 6.3.2.15
   ATP + Ala-Ala + UDP-N-acetylmuramoyl-L-alanyl-D-gamma-glutamyl-meso-2-6-diaminopimelate -> ADP + Phosphate + H+ + UDP-N-acetylmuramoyl-L-alanyl-D-glutamyl-6-carboxy-L-lysyl-D-alanyl- D-alanine  (cytosol)
   Genes: A284_RS23010

9. rxn03012, EC 3.5.99.-
   L-2-Amino-6-oxopimelate -> H2O + H+ + tetrahydrodipicolinate  (cytosol)

10. 2,3,4,5-Tetrahydrodipicolinate:NADP+ oxidoreductase, EC 1.3.1.26
   NADPH + H+ + Dihydrodipicolinate -> NADP + tetrahydrodipicolinate  (cytosol)

Subsystem: Lysine biosynthesis